A KEGG organism pathway
Organism: Yersinia pseudotuberculosis IP 32953 (serotype I) (Prokaryotes > Bacteria > Enterobacteria > Yersinia)
Projected from a reference pathway through KEGG orthologs, so not all of it need apply to this organism.

Reaction sequence 1
Step 1: 5-Phospho-alpha-D-ribose 1-diphosphate + L-Glutamine => 5-Phosphoribosylamine. 5-Phosphoribosylamine + Diphosphate + L-Glutamate <=> L-Glutamine + 5-Phospho-alpha-D-ribose 1-diphosphate + H2O (R01072, EC 2.4.2.14). Catalysed by amidophosphoribosyltransferase: purF (YPTB2612).
Step 2: 5-Phosphoribosylamine => 5'-Phosphoribosylglycinamide. ATP + 5-Phosphoribosylamine + Glycine <=> ADP + Orthophosphate + 5'-Phosphoribosylglycinamide (R04144, EC 6.3.4.13). Catalysed by phosphoribosylamine---glycine ligase: purD (YPTB0299).
Step 3: 5'-Phosphoribosylglycinamide => 5'-Phosphoribosyl-N-formylglycinamide. 10-Formyltetrahydrofolate + 5'-Phosphoribosylglycinamide <=> Tetrahydrofolate + 5'-Phosphoribosyl-N-formylglycinamide (R04325, EC 2.1.2.2). Catalysed by phosphoribosylglycinamide formyltransferase 1: purN (YPTB2796). Alternatively: Formate + ATP + 5'-Phosphoribosylglycinamide <=> ADP + Orthophosphate + 5'-Phosphoribosyl-N-formylglycinamide (R06974, EC 6.3.1.21). Catalysed by phosphoribosylglycinamide formyltransferase 2: purT (YPTB1651).
Step 4: 5'-Phosphoribosyl-N-formylglycinamide => 2-(Formamido)-N1-(5'-phosphoribosyl)acetamidine. ATP + 5'-Phosphoribosyl-N-formylglycinamide + L-Glutamine + H2O <=> ADP + Orthophosphate + 2-(Formamido)-N1-(5'-phosphoribosyl)acetamidine + L-Glutamate (R04463, EC 6.3.5.3). Catalysed by phosphoribosylformylglycinamidine synthase: purL (YPTB2879).
Step 5: 2-(Formamido)-N1-(5'-phosphoribosyl)acetamidine => Aminoimidazole ribotide. ATP + 2-(Formamido)-N1-(5'-phosphoribosyl)acetamidine <=> ADP + Orthophosphate + Aminoimidazole ribotide (R04208, EC 6.3.3.1). Catalysed by phosphoribosylformylglycinamidine cyclo-ligase: purI (YPTB2795).
Step 6: Aminoimidazole ribotide => 5-Carboxyamino-1-(5-phospho-D-ribosyl)imidazole. ATP + Aminoimidazole ribotide + HCO3- <=> ADP + Orthophosphate + 5-Carboxyamino-1-(5-phospho-D-ribosyl)imidazole (R07404, EC 6.3.4.18). Catalysed by 5-(carboxyamino)imidazole ribonucleotide synthase: purK (YPTB1031).
Step 7: 5-Carboxyamino-1-(5-phospho-D-ribosyl)imidazole <=> 1-(5-Phospho-D-ribosyl)-5-amino-4-imidazolecarboxylate (R07405, EC 5.4.99.18). Catalysed by 5-(carboxyamino)imidazole ribonucleotide mutase: purE (YPTB1032).
Step 8: 1-(5-Phospho-D-ribosyl)-5-amino-4-imidazolecarboxylate <=> 1-(5'-Phosphoribosyl)-5-amino-4-(N-succinocarboxamide)-imidazole. ATP + 1-(5-Phospho-D-ribosyl)-5-amino-4-imidazolecarboxylate + L-Aspartate <=> ADP + Orthophosphate + 1-(5'-Phosphoribosyl)-5-amino-4-(N-succinocarboxamide)-imidazole (R04591, EC 6.3.2.6). Catalysed by phosphoribosylaminoimidazole-succinocarboxamide synthase: purC (YPTB2781).
Step 9: 1-(5'-Phosphoribosyl)-5-amino-4-(N-succinocarboxamide)-imidazole <=> 1-(5'-Phosphoribosyl)-5-amino-4-imidazolecarboxamide. 1-(5'-Phosphoribosyl)-5-amino-4-(N-succinocarboxamide)-imidazole <=> Fumarate + 1-(5'-Phosphoribosyl)-5-amino-4-imidazolecarboxamide (R04559, EC 4.3.2.2). Catalysed by adenylosuccinate lyase: purB (YPTB2432).
Step 10: 1-(5'-Phosphoribosyl)-5-amino-4-imidazolecarboxamide => 1-(5'-Phosphoribosyl)-5-formamido-4-imidazolecarboxamide. 10-Formyltetrahydrofolate + 1-(5'-Phosphoribosyl)-5-amino-4-imidazolecarboxamide <=> Tetrahydrofolate + 1-(5'-Phosphoribosyl)-5-formamido-4-imidazolecarboxamide (R04560, EC 2.1.2.3). Catalysed by phosphoribosylaminoimidazolecarboxamide formyltransferase / IMP cyclohydrolase: purH (YPTB0300).
Step 11: 1-(5'-Phosphoribosyl)-5-formamido-4-imidazolecarboxamide <=> IMP. IMP + H2O <=> 1-(5'-Phosphoribosyl)-5-formamido-4-imidazolecarboxamide (R01127, EC 3.5.4.10). Catalysed by phosphoribosylaminoimidazolecarboxamide formyltransferase / IMP cyclohydrolase: purH.

Reaction sequence 2
Step 1: IMP => Xanthosine 5'-phosphate. IMP + NAD+ + H2O <=> Xanthosine 5'-phosphate + NADH + H+ (R01130, EC 1.1.1.205). Catalysed by IMP dehydrogenase: guaB (YPTB2833).
Step 2: Xanthosine 5'-phosphate => GMP. ATP + Xanthosine 5'-phosphate + Ammonia <=> AMP + Diphosphate + GMP (R01230, EC 6.3.5.2). Catalysed by GMP synthase (glutamine-hydrolysing): guaA (YPTB2832). Alternatively: ATP + Xanthosine 5'-phosphate + L-Glutamine + H2O <=> AMP + Diphosphate + GMP + L-Glutamate (R01231, EC 6.3.5.2). Catalysed by GMP synthase (glutamine-hydrolysing): guaA.
Step 3: GMP <=> GDP. ATP + GMP <=> ADP + GDP (R00332, EC 2.7.4.8). Catalysed by guanylate kinase: gmk (YPTB0037).
Step 4: GDP <=> GTP. ATP + GDP <=> ADP + GTP (R00330, EC 2.7.4.6). Catalysed by nucleoside-diphosphate kinase: ndk (YPTB2845).

Reaction sequence 3
Step 1: IMP => N6-(1,2-Dicarboxyethyl)-AMP. GTP + IMP + L-Aspartate <=> GDP + Orthophosphate + N6-(1,2-Dicarboxyethyl)-AMP (R01135, EC 6.3.4.4). Catalysed by adenylosuccinate synthase: purA (YPTB0430).
Step 2: N6-(1,2-Dicarboxyethyl)-AMP => AMP. N6-(1,2-Dicarboxyethyl)-AMP <=> Fumarate + AMP (R01083, EC 4.3.2.2). Catalysed by adenylosuccinate lyase: purB.
Step 3: AMP <=> ADP. ATP + AMP <=> 2 ADP (R00127, EC 2.7.4.3). Catalysed by adenylate kinase: adk (YPTB0996).
Step 4: ADP <=> ATP. ATP + NDP <=> ADP + Nucleoside triphosphate (R00331, EC 2.7.4.6). Catalysed by nucleoside-diphosphate kinase: ndk.

Reaction sequence 4
Step 1: ADP => dADP. dADP + Thioredoxin disulfide + H2O <=> Thioredoxin + ADP (R02017, EC 1.17.4.1). Catalysed by ribonucleoside-diphosphate reductase alpha chain: nrdA (YPTB1254), nrdE (YPTB2957); ribonucleoside-diphosphate reductase beta chain: nrdB (YPTB1253), nrdF (YPTB2958).
Step 2: dADP <=> dATP. ATP + dADP <=> ADP + dATP (R01137, EC 2.7.4.6). Catalysed by nucleoside-diphosphate kinase: ndk.
Step 3: New starting compound: GDP => dGDP. dGDP + Thioredoxin disulfide + H2O <=> GDP + Thioredoxin (R02019, EC 1.17.4.1). Catalysed by ribonucleoside-diphosphate reductase alpha chain: nrdA, nrdE; ribonucleoside-diphosphate reductase beta chain: nrdB, nrdF.
Step 4: dGDP <=> dGTP. ATP + dGDP <=> ADP + dGTP (R01857, EC 2.7.4.6). Catalysed by nucleoside-diphosphate kinase: ndk.
Step 5: New starting compound: CDP => dCDP. dCDP + Thioredoxin disulfide + H2O <=> Thioredoxin + CDP (R02024, EC 1.17.4.1). Catalysed by ribonucleoside-diphosphate reductase alpha chain: nrdA, nrdE; ribonucleoside-diphosphate reductase beta chain: nrdB, nrdF.
Step 6: dCDP => dCTP. ATP + dCDP <=> ADP + dCTP (R02326, EC 2.7.4.6). Catalysed by nucleoside-diphosphate kinase: ndk.
Step 7: New starting compound: UDP => dUDP. dUDP + Thioredoxin disulfide + H2O <=> Thioredoxin + UDP (R02018, EC 1.17.4.1). Catalysed by ribonucleoside-diphosphate reductase alpha chain: nrdA, nrdE; ribonucleoside-diphosphate reductase beta chain: nrdB, nrdF.
Step 8: dUDP => dUTP. ATP + dUDP <=> ADP + dUTP (R02331, EC 2.7.4.6). Catalysed by nucleoside-diphosphate kinase: ndk.

Reaction sequence 5 (genes listed for only part of it)
Step 1: AMP => IMP. Reaction R00181. No gene is listed for this step.
Step 2: IMP => Inosine. IMP + H2O <=> Inosine + Orthophosphate (R01126, EC 3.1.3.5, 3.1.3.-). Catalysed by 5'-nucleotidase: nagD (YPTB1116); 5'/3'-nucleotidase: surE (YPTB0773); GMP/IMP 5'-nucleotidase: YPTB3759.
Step 3: From the substrate of step 1: AMP => Adenosine. AMP + H2O <=> Adenosine + Orthophosphate (R00183, EC 3.1.3.5). Catalysed by 5'-nucleotidase: nagD; 5'/3'-nucleotidase: surE.
Step 4: Adenosine => Inosine. Adenosine + H2O <=> Inosine + Ammonia (R01560, EC 3.5.4.4). Catalysed by adenosine deaminase: add (YPTB2180); purine-nucleoside/S-methyl-5'-thioadenosine phosphorylase / adenosine deaminase: yfiH (YPTB0847).
Step 5: Inosine <=> Hypoxanthine. Inosine + Orthophosphate <=> Hypoxanthine + alpha-D-Ribose 1-phosphate (R01863, EC 2.4.2.1). Catalysed by purine-nucleoside phosphorylase: xapA (YPTB1201); purine-nucleoside phosphorylase: deoD (YPTB0584); purine-nucleoside/S-methyl-5'-thioadenosine phosphorylase / adenosine deaminase: yfiH; purine/pyrimidine-nucleoside phosphorylase: yaiE (YPTB0912).
Step 6: Hypoxanthine => Xanthine. Reaction R01768 or R01769. No gene is listed for this step.
Step 7: Xanthine => Urate. Reaction R02103 or R02107. No gene is listed for this step.

Reaction sequence 6 (genes listed for only part of it)
Step 1: GMP => Guanosine. GMP + H2O <=> Guanosine + Orthophosphate (R01227, EC 3.1.3.5, 3.1.3.-). Catalysed by 5'-nucleotidase: nagD; 5'/3'-nucleotidase: surE; GMP/IMP 5'-nucleotidase: YPTB3759.
Step 2: Guanosine <=> Guanine. Guanosine + Orthophosphate <=> Guanine + alpha-D-Ribose 1-phosphate (R02147, EC 2.4.2.1). Catalysed by purine-nucleoside phosphorylase: xapA; purine-nucleoside phosphorylase: deoD; purine-nucleoside/S-methyl-5'-thioadenosine phosphorylase / adenosine deaminase: yfiH; purine/pyrimidine-nucleoside phosphorylase: yaiE.
Step 3: Guanine => Xanthine. Reaction R01676. No gene is listed for this step.
Step 4: Xanthine => Urate. Reaction R02103 or R02107. No gene is listed for this step.

Further reactions
  (S)-Allantoin <=> Allantoate. (S)-Allantoin + H2O <=> Allantoate (R02425, EC 3.5.2.5). Catalysed by allantoinase: YPTB2962.
  D-Ribose 5-phosphate => 5-Phospho-alpha-D-ribose 1-diphosphate. ATP + D-Ribose 5-phosphate <=> AMP + 5-Phospho-alpha-D-ribose 1-diphosphate (R01049, EC 2.7.6.1). Catalysed by ribose-phosphate pyrophosphokinase: prsA (YPTB2001).
  1-(5'-Phosphoribosyl)-5-amino-4-imidazolecarboxamide <=> 5-Amino-4-imidazolecarboxyamide. 1-(5'-Phosphoribosyl)-5-amino-4-imidazolecarboxamide + Diphosphate <=> 5-Amino-4-imidazolecarboxyamide + 5-Phospho-alpha-D-ribose 1-diphosphate (R04378, EC 2.4.2.7). Catalysed by adenine phosphoribosyltransferase: apt (YPTB0991).
  AMP => Adenine. AMP + H2O <=> Adenine + D-Ribose 5-phosphate (R00182, EC 3.2.2.4). Catalysed by AMP nucleosidase: amn (YPTB2211); pyrimidine/purine-5'-nucleotide nucleosidase: YPTB3013.
  Hypoxanthine => IMP. IMP + Diphosphate <=> Hypoxanthine + 5-Phospho-alpha-D-ribose 1-diphosphate (R01132, EC 2.4.2.8). Catalysed by hypoxanthine phosphoribosyltransferase: hpt (YPTB0723).
  Adenine <=> Deoxyadenosine. Deoxyadenosine + Orthophosphate <=> Adenine + 2-Deoxy-D-ribose 1-phosphate (R02557, EC 2.4.2.1). Catalysed by purine-nucleoside phosphorylase: xapA; purine-nucleoside phosphorylase: deoD.
  dAMP <=> dADP. ATP + dAMP <=> ADP + dADP (R01547, EC 2.7.4.3). Catalysed by adenylate kinase: adk.
  dAMP <=> Deoxyadenosine. dAMP + H2O <=> Deoxyadenosine + Orthophosphate (R02088, EC 3.1.3.5, 3.1.3.89). Catalysed by 5'-nucleotidase: nagD; 5'/3'-nucleotidase: surE; 5'-deoxynucleotidase: YPTB2590.
  Deoxyadenosine => Deoxyinosine. Deoxyadenosine + H2O <=> Deoxyinosine + Ammonia (R02556, EC 3.5.4.4). Catalysed by adenosine deaminase: add.
  Deoxyinosine <=> Hypoxanthine. Deoxyinosine + Orthophosphate <=> Hypoxanthine + 2-Deoxy-D-ribose 1-phosphate (R02748, EC 2.4.2.1). Catalysed by purine-nucleoside phosphorylase: xapA; purine-nucleoside phosphorylase: deoD.
  AMP <=> Adenine. AMP + Diphosphate <=> Adenine + 5-Phospho-alpha-D-ribose 1-diphosphate (R00190, EC 2.4.2.7). Catalysed by adenine phosphoribosyltransferase: apt.
  Inosine <=> IMP. ATP + Inosine <=> ADP + IMP (R01131, EC 2.7.1.73). Catalysed by inosine kinase: gsk (YPTB1015).
  Adenosine <=> Adenine. Adenosine + Orthophosphate <=> Adenine + alpha-D-Ribose 1-phosphate (R01561, EC 2.4.2.1). Catalysed by purine-nucleoside phosphorylase: xapA; purine-nucleoside phosphorylase: deoD; purine-nucleoside/S-methyl-5'-thioadenosine phosphorylase / adenosine deaminase: yfiH; purine/pyrimidine-nucleoside phosphorylase: yaiE.
  Xanthine => Xanthosine 5'-phosphate. Xanthosine 5'-phosphate + Diphosphate <=> Xanthine + 5-Phospho-alpha-D-ribose 1-diphosphate (R02142, EC 2.4.2.22, 2.4.2.8). Catalysed by hypoxanthine phosphoribosyltransferase: hpt; xanthine phosphoribosyltransferase: gpt (YPTB0901).
  Xanthosine 5'-phosphate => Xanthosine. Xanthosine 5'-phosphate + H2O <=> Xanthosine + Orthophosphate (R02719, EC 3.1.3.5). Catalysed by 5'-nucleotidase: nagD; 5'/3'-nucleotidase: surE.
  Xanthosine <=> Xanthine. Xanthosine + Orthophosphate <=> Xanthine + alpha-D-Ribose 1-phosphate (R02297, EC 2.4.2.1). Catalysed by purine-nucleoside phosphorylase: xapA; purine-nucleoside phosphorylase: deoD; purine/pyrimidine-nucleoside phosphorylase: yaiE.
  Allantoate => (S)-Ureidoglycine. Allantoate + H2O <=> (S)-Ureidoglycine + Ammonia + CO2 (R02423, EC 3.5.3.9). Catalysed by allantoate deiminase: YPTB0871.
  Urea => HCO3- + Ammonia. Urea + 2 H2O <=> HCO3- + 2 Ammonia (R13420, EC 3.5.1.5). Catalysed by urease subunit alpha: ureC (YPTB2942); urease subunit beta: ureB (YPTB2943); urease subunit gamma: ureA (YPTB2944).
  Oxalureate => Oxamate + Carbamoyl phosphate. Carbamoyl phosphate + Oxamate <=> Orthophosphate + Oxalureate (R02937, EC 2.1.3.5). Catalysed by oxamate carbamoyltransferase: YPTB0862.
  (S)-Ureidoglycine => Glycine + Oxalureate. (S)-Ureidoglycine + Glyoxylate <=> Glycine + Oxalureate (R10908, EC 2.6.1.112). Catalysed by (S)-ureidoglycine---glyoxylate transaminase: YPTB0870.
  P1,P4-Bis(5'-adenosyl)tetraphosphate => ADP. P1,P4-Bis(5'-adenosyl)tetraphosphate + H2O <=> 2 ADP (R00125, EC 3.6.1.41). Catalysed by bis(5'-nucleosyl)-tetraphosphatase (symmetrical): apaH (YPTB0631).
  ATP => AMP. ATP + H2O <=> AMP + Diphosphate (R00087, EC 3.6.1.9). Catalysed by nucleoside triphosphate diphosphatase: mazG (YPTB0753).
  ATP => 3',5'-Cyclic AMP. ATP <=> 3',5'-Cyclic AMP + Diphosphate (R00089, EC 4.6.1.1). Catalysed by adenylate cyclase, class 1: cyaA (YPTB0185); adenylate cyclase, class 2: cyaB (YPTB1219).
  3',5'-Cyclic AMP => AMP. 3',5'-Cyclic AMP + H2O <=> AMP (R00191, EC 3.1.4.17, 3.1.4.53). Catalysed by 3',5'-cyclic-nucleotide phosphodiesterase: YPTB2912; 3',5'-cyclic-AMP phosphodiesterase: icc (YPTB3397).
  ATP => dATP. ATP + Formate <=> dATP + CO2 + H2O (R11634, EC 1.1.98.6). Catalysed by ribonucleoside-triphosphate reductase (formate): nrdD (YPTB0519).
  GMP => IMP. IMP + Ammonia + NADP+ <=> GMP + NADPH + H+ (R01134, EC 1.7.1.7). Catalysed by GMP reductase: guaC (YPTB0703).
  GMP <=> Guanosine. ATP + Guanosine <=> ADP + GMP (R01228, EC 2.7.1.73). Catalysed by inosine kinase: gsk.
  Guanine => GMP. GMP + Diphosphate <=> Guanine + 5-Phospho-alpha-D-ribose 1-diphosphate (R01229, EC 2.4.2.22, 2.4.2.8). Catalysed by hypoxanthine phosphoribosyltransferase: hpt; xanthine phosphoribosyltransferase: gpt.
  dGTP => dGMP. dGTP + H2O <=> dGMP + Diphosphate (R01855, EC 3.6.1.-). Catalysed by XTP/dITP diphosphohydrolase: YPTB3217.
  dGMP <=> Deoxyguanosine. dGMP + H2O <=> Deoxyguanosine + Orthophosphate (R01968, EC 3.1.3.5, 3.1.3.89). Catalysed by 5'-nucleotidase: nagD; 5'/3'-nucleotidase: surE; 5'-deoxynucleotidase: YPTB2590.
  dGMP <=> dGDP. ATP + dGMP <=> ADP + dGDP (R02090, EC 2.7.4.8). Catalysed by guanylate kinase: gmk.
  N6-Succino-2-amino-2'-deoxyadenylate => dZMP. N6-Succino-2-amino-2'-deoxyadenylate <=> dZMP + Fumarate (R12851, EC 4.3.2.2). Catalysed by adenylosuccinate lyase: purB.
  dZMP => dZDP. dZMP + ATP <=> dZDP + ADP (R12852, EC 2.7.4.8). Catalysed by guanylate kinase: gmk.
  dZDP => dZTP. dZDP + ATP <=> dZTP + ADP (R12853, EC 2.7.4.6). Catalysed by nucleoside-diphosphate kinase: ndk.
  Deoxyguanosine <=> Guanine. Deoxyguanosine + Orthophosphate <=> Guanine + 2-Deoxy-D-ribose 1-phosphate (R01969, EC 2.4.2.1). Catalysed by purine-nucleoside phosphorylase: xapA; purine-nucleoside phosphorylase: deoD.
  dGTP => Deoxyguanosine. dGTP + H2O <=> Deoxyguanosine + Triphosphate (R01856, EC 3.1.5.1). Catalysed by dGTPase: dgt (YPTB0748).
  GTP => GMP. GTP + H2O <=> GMP + Diphosphate (R00426, EC 3.6.1.9). Catalysed by nucleoside triphosphate diphosphatase: mazG.
  GTP => Guanosine 3'-diphosphate 5'-triphosphate. ATP + GTP <=> AMP + Guanosine 3'-diphosphate 5'-triphosphate (R00429, EC 2.7.6.5). Catalysed by GTP pyrophosphokinase: relA (YPTB0751); GTP diphosphokinase / guanosine-3',5'-bis(diphosphate) 3'-diphosphatase: spoT (YPTB0035).
  Guanosine 3'-diphosphate 5'-triphosphate <=> Guanosine 3',5'-bis(diphosphate). Guanosine 3'-diphosphate 5'-triphosphate + H2O <=> Guanosine 3',5'-bis(diphosphate) + Orthophosphate (R03409, EC 3.6.1.11, 3.6.1.40). Catalysed by exopolyphosphatase / guanosine-5'-triphosphate,3'-diphosphate pyrophosphatase: YPTB0164, ppx (YPTB2803).
  Guanosine 3',5'-bis(diphosphate) <=> GDP. Guanosine 3',5'-bis(diphosphate) + H2O <=> GDP + Diphosphate (R00336, EC 3.1.7.2). Catalysed by GTP diphosphokinase / guanosine-3',5'-bis(diphosphate) 3'-diphosphatase: spoT.
  GTP => 3',5'-Cyclic GMP. GTP <=> 3',5'-Cyclic GMP + Diphosphate (R00434, EC 4.6.1.1). Catalysed by adenylate cyclase, class 1: cyaA; adenylate cyclase, class 2: cyaB.
  3',5'-Cyclic GMP => GMP. 3',5'-Cyclic GMP + H2O <=> GMP (R01234, EC 3.1.4.17). Catalysed by 3',5'-cyclic-nucleotide phosphodiesterase: YPTB2912.
  GTP => dGTP. GTP + Formate <=> dGTP + CO2 + H2O (R11633, EC 1.1.98.6). Catalysed by ribonucleoside-triphosphate reductase (formate): nrdD.
  ITP => IDP. ITP + H2O <=> IDP + Orthophosphate (R00719, EC 3.6.1.73). Catalysed by inosine/xanthosine triphosphatase: YPTB0597.
  IDP <=> ITP. ATP + IDP <=> ADP + ITP (R00722, EC 2.7.4.6). Catalysed by nucleoside-diphosphate kinase: ndk.
  ITP => IMP. ITP + H2O <=> IMP + Diphosphate (R00720, EC 3.6.1.66). Catalysed by XTP/dITP diphosphohydrolase: YPTB3217; nucleoside triphosphate diphosphatase: mazG.
  ADP-ribose => D-Ribose 5-phosphate. ADP-ribose + H2O <=> AMP + D-Ribose 5-phosphate (R01054, EC 3.6.1.13, 3.6.1.-). Catalysed by ADP-ribose diphosphatase: YPTB3399; ADP compounds hydrolase: YPTB3757.
  alpha-D-Ribose 1-phosphate <=> D-Ribose 5-phosphate (R01057, EC 5.4.2.2, 5.4.2.7). Catalysed by phosphoglucomutase: pgm (YPTB2923); phosphopentomutase: deoB (YPTB0583).
  XTP => Xanthosine 5'-phosphate. XTP + H2O <=> Xanthosine 5'-phosphate + Diphosphate (R02720, EC 3.6.1.66). Catalysed by XTP/dITP diphosphohydrolase: YPTB3217.
  dIDP <=> dITP. ATP + dIDP <=> ADP + dITP (R03530, EC 2.7.4.6). Catalysed by nucleoside-diphosphate kinase: ndk.
  dITP => 2'-Deoxyinosine 5'-phosphate. dITP + H2O <=> 2'-Deoxyinosine 5'-phosphate + Diphosphate (R03531, EC 3.6.1.66). Catalysed by XTP/dITP diphosphohydrolase: YPTB3217.
  2',3'-Cyclic AMP => 3'-AMP. 2',3'-Cyclic AMP + H2O <=> 3'-AMP (R03537, EC 3.1.4.16). Catalysed by 2',3'-cyclic-nucleotide 2'-phosphodiesterase / 3'-nucleotidase: cpdB (YPTB0446).
  3'-AMP => Adenosine. 3'-AMP + H2O <=> Adenosine + Orthophosphate (R01562, EC 3.1.3.6). Catalysed by 2',3'-cyclic-nucleotide 2'-phosphodiesterase / 3'-nucleotidase: cpdB; 5'/3'-nucleotidase: surE.
  2',3'-Cyclic GMP => Guanosine 3'-phosphate. 2',3'-Cyclic GMP + H2O <=> Guanosine 3'-phosphate (R05135, EC 3.1.4.16). Catalysed by 2',3'-cyclic-nucleotide 2'-phosphodiesterase / 3'-nucleotidase: cpdB.
  Guanosine 3'-phosphate => Guanosine. Guanosine 3'-phosphate + H2O <=> Guanosine + Orthophosphate (R02148, EC 3.1.3.6). Catalysed by 2',3'-cyclic-nucleotide 2'-phosphodiesterase / 3'-nucleotidase: cpdB; 5'/3'-nucleotidase: surE.
  Sulfate => Adenylyl sulfate. ATP + Sulfate <=> Diphosphate + Adenylyl sulfate (R00529, EC 2.7.7.4). Catalysed by sulfate adenylyltransferase subunit 1: cysN (YPTB0766); sulfate adenylyltransferase subunit 2: cysD (YPTB0765).
  Adenylyl sulfate => 3'-Phosphoadenylyl sulfate. ATP + Adenylyl sulfate <=> ADP + 3'-Phosphoadenylyl sulfate (R00509, EC 2.7.1.25). Catalysed by adenylylsulfate kinase: cysC (YPTB0767).

Name of this pathway: Purine metabolism - Yersinia pseudotuberculosis IP 32953 (serotype I)
KEGG pathway yps00230
Class: Metabolism > Nucleotide metabolism

Modules complete in this genome
  De novo purine biosynthesis, PRPP + glutamine => IMP (M00048)
  Adenine ribonucleotide biosynthesis, IMP => ADP,ATP (M00049)
  Guanine ribonucleotide biosynthesis, IMP => GDP,GTP (M00050)
  Deoxyribonucleotide biosynthesis, ADP/GDP/CDP/UDP => dATP/dGTP/dCTP/dUTP (M00053)
  PRPP biosynthesis, ribose-5P => PRPP (M00005)
